Reactions with no subsystem in Neisseria bacilliformis
Subsystem of 267212.13 (emmamglass/ProbioticsAndWomensHealth), a genome-scale metabolic model of Neisseria bacilliformis. It holds 96 reactions and 84 genes.
Gene identifiers with a prefix, such as red:roselon_02060, appear to be sequence matches in KEGG and can belong to other species.

reaction | equation | compartment | EC | gene rule | PMID
N-Acetylmuramoyl-Ala amidohydrolase | N-Acetylmuramoyl-Ala + H2O <=> N-Acetyl-D-muramoate + L-Alanine | cytosol | 3.5.1.28 | red:roselon_02060 or sks:FCN78_11800 or jeh:EJN90_06415 or roc:HF520_02550 or non:NOS3756_29020 or nek:CGZ77_11475 or eex:EZJ17_01290 | -
Protein biosynthesis | 0.5 L-Alanine + 0.25 L-Arginine + 0.5 L-Asparagine + 0.5 L-Aspartate + 0.05 L-Cysteine + 0.25 L-Glutamine + 0.5 L-Glutamate + 0.5 Glycine + 0.05 L-Histidine + 0.5 L-Isoleucine + 0.5 L-Leucine + 0.5 L-Lysine + 0.25 L-Methionine + 0.5 L-Phenylalanine + 0.25 L-Proline + 0.5 L-Serine + 0.5 L-Threonine + 0.05 L-Tryptophan + 0.25 L-Tyrosine + 0.5 L-Valine + H2O + 20 ATP => Protein biosynthesis + 20 ADP + 20 Phosphate | cytosol | - | - | -
Biomass Reaction | 0.4 Protein biosynthesis + 0.15 RNA transcription + 0.05 DNA replication + 0.05 Lipid + 0.2 Cell Wall polymer + 0.2 Cofactor Pool + 20 H2O + 20 ATP => Biomass + 20 ADP + 20 Phosphate | cytosol | - | - | -
ATP:N-acetyl-D-glucosamine 1-phosphotransferase | N-Acetyl-beta-D-glucosamine + ATP <=> 2-acetamido-2-deoxy-1-O-phosphonato-alpha-D-glucopyranose + ADP + H+ | cytosol | 2.7.1.162 | shz:shn_20120 or mro:MROS_1678 or nel:NELON_00740 | -
3'(2'),5'-BISPHOSPHATE-NUCLEOTIDASE-RXN | Adenosine 3-5-bisphosphate + H2O => AMP + Phosphate | cytosol | 3.1.3.7 | nek:CGZ77_02190 or dal:Dalk_2742 | -
(FeFe)-hydrogenase | 2 Reducedferredoxin + 2 H+ <=> 2 Oxidizedferredoxin + H2 | cytosol | 1.12.7.2, 1.12.99.- | cpo:COPRO5265_0933 or thg:TCELL_1277 | -
2-oxoglutarate synthase | Succinyl-CoA + CO2 + H+ + Reducedferredoxin <=> CoA + 2-Oxoglutarate + Oxidizedferredoxin | cytosol | 1.2.7.3 | vdi:Vdis_2275 | -
rxn41598_c | 40 H2O + 40 ATP + N2 + 12 Reduced-ferredoxins <=> 40 ADP + 40 Phosphate + 2 NH3 + 26 H+ + 3 H2 + 12 Oxidized-ferredoxins | cytosol | 1.18.6.2 | - | -
RXN-11289 | Isopentenyldiphosphate + DMAPP + H2 <=> PPi + 4 H+ + neryl diphosphate | cytosol | - | - | -
RXN-11280 | neryl diphosphate + 3 H+ <=> neryl cation + PPi | cytosol | - | - | -
RXN-11281 | neryl cation <=> alpha-terpinyl cation + H2 | cytosol | - | - | -
RXN-11287 | alpha-terpinyl cation <=> H+ + (-)-beta-Phellandrene | cytosol | - | - | -
Plastoquinol:oxidized-plastocyanin oxidoreductase | Plastoquinol-9 + 2 Oxidized plastocyanin <=> Plastoquinone A + 2 Reduced plastocyanin + 2 H+ | cytosol | 1.10.9.1 | pmg:P9301_04871 | -
Plastoquinol:oxidized-plastocyanin oxidoreductase | Plastoquinol-1 + 2 Oxidized plastocyanin <=> Plastoquinone-1 + 2 H+ + 2 Reduced plastocyanin | cytosol | 1.10.9.1 | pmg:P9301_04871 | -
precorrin-6Y C5,15-methyltransferase (decarboxylating) | Cobalt-precorrin 6B + 2 S-Adenosyl-L-methionine <=> Cobalt-precorrin 8 + CO2 + 2 S-Adenosyl-homocysteine + H+ | cytosol | 2.1.1.132 | clj:CLJU_c31900 | -
S-adenosyl-L-methionine:tRNA 5-methylaminomethyl-2-thiouridinemethyltransferase | tRNA containing 5-aminomethyl-2-thiouridine + S-Adenosyl-L-methionine <=> tRNA containing 5-methylaminomethyl-2-thiouridylate + S-Adenosyl-homocysteine + H+ | cytosol | 2.1.1.61 | plg:NCTC10937_01662 | -
Fadh2:Nad+ Oxidoreductase | FAD + NADH + H+ <=> FADH2 + NAD | cytosol | 1.5.1.37 | nek:CGZ77_01410 or lje:BUE77_07795 | -
Reduced-Riboflavin:Nad+ Oxidoreductase | Riboflavin + NADH + 2 H+ <=> Reduced riboflavin + NAD | cytosol | 1.5.1.30, 1.5.1.41 | nek:CGZ77_01410 or lje:BUE77_07795 | -
Pled | 2 GTP <=> cdiGMP + 2 PPi + 2 H+ | cytosol | 2.7.7.65 | geb:GM18_0071 or mzi:HWN40_06070 or lsd:EMK97_18055 or ccro:CMC5_062170 or paco:AACT_2886 or nsa:Nitsa_1620 or sua:Saut_1873 or cpaf:C6V80_04745 | -
Hydrogen Sulfide Nadp Oxidoreductase | H2S + 3 H2O + NADP <=> Sulfite + NADPH + 5 H+ | cytosol | - | nel:NELON_07825 or nzl:D0T92_04365 | -
O3-Acetyl-L-serine acetate-lyase (adding hydrogen sulfide) | H2S2O3 + O-Acetyl-L-serine + trdrd <=> Acetate + H+ + Sulfite + L-Cysteine + trdox | cytosol | 2.5.1.47, 2.5.1.49 | nek:CGZ77_07340 or pfla:Pflav_073950 | -
acetate:[acyl-carrier-protein] ligase (AMP-forming) | ATP + Acetate + ACP <=> PPi + AMP + H+ + Acetyl-ACP | cytosol | 6.2.1.35 | - | -
rxn03282 | 5beta-Cholestane-3alpha,7alpha,26-triol + NAD <=> 3alpha,7alpha-Dihydroxy-5beta-cholestan-26-al + NADH + H+ | cytosol | 1.1.1.1 | std:SPPN_10495 or reh:H16_B1699 | -
3alpha,7alpha-Dihydroxy-5beta-cholestan-26-al:NAD+ oxidoreductase | H2O + NAD + 3alpha,7alpha-Dihydroxy-5beta-cholestan-26-al <=> 3alpha,7alpha-Dihydroxy-5beta-cholestanate + NADH + 2 H+ | cytosol | 1.2.1.3 | nek:CGZ77_04935 | -
Monocarboxylic acid amide amidohydrolase | Monocarboxylic acid amide + H2O <=> NH3 + Carboxylic acid | cytosol | 3.5.1.4 | vei:Veis_0353 or lagg:B0E33_10030 | -
Atp:L-Selenomethione S-Adenosyltransferase | Selenomethionine + H2O + ATP <=> Se-Adenosylselenomethionine + Phosphate + PPi + H+ | cytosol | 2.5.1.6 | nek:CGZ77_04150 | -
UDP-glucose:ditrans,octacis-undecaprenyl-phosphate glucose phosphotransferase | (2Z,6Z,10Z,14Z,18Z,22Z,26Z,30Z,34E,38E)-3,7,11,15,19,23,27,31,35,39,43-undecamethyltetratetraconta-2,6,10,14,18,22,26,30,34,38,42-undecaen-1-yl phosphate + UDP-glucose <=> alpha-D-Glucopyranosyl-diphospho-ditrans,octacis-undecaprenol + UMP | cytosol | 2.7.8.31 | bic:LMTR13_09660 | -
Nicotinate Nucleotide Pyrophosphate Phosphoribosyltransferase Carboxylating | 5 PRPP + 3 Quinolinate + H+ => 13 CO + 6 PPi + 3 Nicotinate ribonucleotide | cytosol | - | nek:CGZ77_01605 | -
Aconitate Hydratase, Glyoxysome | Citrate <=> Isocitrate | cytosol | 4.2.1.3 | nek:CGZ77_03835 | -
(S)-2-Acetolactate pyruvate-lyase (carboxylating) | 2-Hydroxyethyl-ThPP + Pyruvate <=> (2S)-2-hydroxy-2-methyl-3-oxobutanoate + TPP | cytosol | 2.2.1.6 | nek:CGZ77_06000 or nek:CGZ77_06005 | -
(S)-2-Aceto-2-hydroxybutanoate pyruvate-lyase (carboxylating) | 2-Oxobutyrate + 2-Hydroxyethyl-ThPP <=> 2-Aceto-2-hydroxybutanoate + TPP | cytosol | 2.2.1.6 | nek:CGZ77_06000 or nek:CGZ77_06005 | -
2-Acetolactate pyruvate-lyase (carboxylating) | Pyruvate + 2-Hydroxyethyl-ThPP <=> TPP + ALCTT | cytosol | 2.2.1.6 | nek:CGZ77_06000 or nek:CGZ77_06005 | -
4-(phosphonooxy)threonine:NAD oxidoreductase | NAD + 4-(Phosphonooxy)-threonine => NADH + CO2 + 3-Amino-2-oxopropyl phosphate | cytosol | 1.1.1.262 | nek:CGZ77_05470 or rhj:HZY79_12550 | -
dTDPglucose 4-epimerase | dTDPglucose <=> dTDP-galactose | cytosol | 5.1.3.2 | satk:SA2016_3119 | -
acetyl-CoA:phosphinothricin N-acetyltransferase | L-2-Amino-4-(hydroxymethylphosphinyl)butanoate + Acetyl-CoA <=> N-Acetylphinothricin + CoA + H+ | cytosol | 2.3.1.183 | sfi:SFUL_4404 | -
NADH:(quinone-acceptor) oxidoreductase | Vitamin K + NADH + H+ <=> Reduced Vitamin K + NAD | cytosol | 1.6.5.2 | cvi:CV_0290 or esj:SJ05684_b55300 or bcz:BCE33L3128 or mmw:Mmwyl1_0005 or dat:HRM2_16600 | -
2-Propyn-1-al:NAD+ oxidoreductase | 2-Propyn-1-al + H2O + NAD <=> Propynoate + NADH + 2 H+ | cytosol | 1.2.1.3 | nek:CGZ77_04935 | -
Glucose 6-Phosphate Dehydrogenase (G6P-A) | NADP + 6-O-phosphonato-alpha-D-glucopyranose <=> NADPH + H+ + 6-phospho-D-glucono-1-5-lactone | cytosol | 1.1.1.49 | nek:CGZ77_10480 | -
tRNA-guanine:queuine tRNA-ribosyltransferase | Base Q + tRNA guanine <=> tRNA queuine + Guanine | cytosol | 2.4.2.29 | psf:PSE_3210 or nek:CGZ77_05630 | -
[enzyme]-S-sulfanylcysteine:tRNA-uridine sulfurtransferase(ATP-hydrolysing) | tRNA uridine + C15812 + ATP <=> tRNA containing s2U + C15811 + PPi + AMP | cytosol | 2.8.1.4 | rrd:RradSPS_1358 or fph:Fphi_1863 or nek:CGZ77_11490 | -
2-dehydro-L-idonate:NADP+ 5-oxidoreductase | 2-Dehydro-D-galactonate + NADP <=> 2,5-diketo-D-gluconate + NADPH + H+ | cytosol | 1.1.1.274 | koa:H3L93_00250 | -
Histidinol dehydrogenase | H2O + 2 NAD + L-Histidinol <=> 2 NADH + 3 H+ + L-Histidine | cytosol | 1.1.1.23 | nek:CGZ77_01080 | -
ATP:adenylylsulfate 3'-phosphotransferase | ATP + Adenylylselenate <=> 3'-Phosphoadenylylselenate + ADP + H+ | cytosol | 2.7.1.25 | sno:Snov_3279 or brk:CWS35_01960 or rpe:RPE_1761 | -
Dihydrolipoamide Dehydrogenase | NAD + Dihydrolipoamide <=> NADH + H+ + Lipoamide | cytosol | 1.8.1.4 | nek:CGZ77_10060 or nel:NELON_09510 or nek:CGZ77_11690 | -
3-Methyl-2-Oxobutanoate:Lipoamide Oxidoreductase(Decarboxylating And Acceptor-2-Methylpropanoylating) | Lipoamide + H+ + 3-Methyl-2-oxobutanoate => S-(2-Methylpropionyl)-dihydrolipoamide + CO2 | cytosol | 1.2.4.4 | sta:STHERM_c19760 | -
2-oxoisovalerate dehydrogenase, putative / 3-methyl-2-oxobutanoate dehydrogenase, putative / branched-chain alpha-keto acid dehydrogenase E1 alpha subunit, putative | 2-Oxo-3-methylvalerate + H+ + Lipoamide <=> S-(2-Methylbutanoyl)-dihydrolipoamide + CO2 | cytosol | 1.2.4.4 | sta:STHERM_c19760 | -
PYRUVATEDECARB-RXN | Pyruvate + H+ + Lipoamide => CO2 + S-Acetyldihydrolipoamide | cytosol | 1.2.4.1 | nek:CGZ77_11700 | -
Protein N6 Octanoyl Lysine Sulfur Sulfurtransferase | S-Adenosyl-L-methionine + 2 S + Protein N6-(octanoyl)lysine <=> Protein N6-(lipoyl)lysine + L-Methionine + H+ + 5'-Deoxyadenosine | cytosol | - | nek:CGZ77_07480 | -
1.3.1.10-RXN | Acyl-[acyl-carrier protein] + NADP <=> trans-2,3-Dehydroacyl-[acyl-carrier protein] + NADPH + H+ | cytosol | 1.3.1.10, 1.3.1.104, 1.3.1.39 | nek:CGZ77_01525 | -
Fructokinase | ATP + D-Fructose <=> ADP + H+ + D-fructose-6-phosphate | cytosol | 2.7.1.1, 2.7.1.4 | nek:CGZ77_00280 | -
UDP-N-acetyl-D-glucosamine:protein-O-beta-N-acetyl-D-glucosaminyl transferase | [Protein]-L-serine + UDP-N-acetylglucosamine <=> [Protein]-3-O-(N-acetyl-D-glucosaminyl)-L-serine + UDP | cytosol | 2.4.1.255 | aseg:NCTC10977_01736 | -
15-cis-phytoene:plastoquinone oxidoreductase | 2 Plastoquinone + 15-cis-Phytoene <=> (6E,10Z,12E,14E,16Z,18E,20E,22Z,26E)-2,6,10,14,19,23,27,31-octamethyldotriaconta-2,6,10,12,14,16,18,20,22,26,30-undecaene + 2 Plastoquinol | cytosol | 1.3.5.5 | hhg:XM38_038830 | -
R07510 | 15-cis-Phytoene => 9,9'-Di-cis-zeta-carotene + 4 H+ | cytosol | 1.14.99.- | hhg:XM38_038830 | -
CTP:tRNA cytidylyltransferase | tRNA with a 3' cytidine + CTP <=> tRNA with a 3' CC + PPi + H+ | cytosol | 2.7.7.72 | bbgw:UT28_C0001G0596 or nek:CGZ77_10615 | -
ATP:tRNA adenylyltransferase | tRNA with a 3' CC + ATP <=> tRNA with a 3' CCA end + PPi + H+ | cytosol | 2.7.7.72 | bbgw:UT28_C0001G0596 or nek:CGZ77_10615 | -
tRNA containing 5-carboxymethylaminomethyl-2-thiouridine:oxygenoxidoreductase | tRNA containing cnm5s2U + H2O + O2 <=> tRNA containing 5-aminomethyl-2-thiouridine + H2O2 + Glyoxalate | cytosol | 1.5.3.- | plg:NCTC10937_01662 | -
Cofactor Pool | 0.005 Mn2+ + 0.005 Na+ + 0.005 Ca2+ + 0.005 K+ + 0.005 BIOT + 0.005 PAN + 0.005 Pyridoxol + 0.005 Folate + 0.005 Nicotinamide + 0.005 ABEE + 0.005 Riboflavin + 0.005 Thiamin + 0.005 Co2+ + 0.005 Mg + 0.005 Fe2+ + 0.005 Cl- + 0.005 Acetyl-CoA + 0.0005 CoA + 0.0005 FAD + 0.005 NAD + 0.005 NADH + 0.005 NADP + 0.005 NADPH + 0.005 ATP + 0.005 ADP + 0.5 Phosphate + 0.005 PPi + 0.005 GTP + 0.005 GDP => Cofactor Pool | cytosol | - | - | -
rxn11036 | H2O + ATP + CO2 + Dimethylacryloyl-CoA => 3-Methylglutaconyl-CoA + ADP + Phosphate + 2 H+ | cytosol | - | - | -
diacylglycerol kinase (n-C16:0) | 1,2-Diacyl-sn-glycerol dihexadecanoyl + ATP <=> 1,2-dihexadecanoyl-sn-glycerol 3-phosphate + ADP | cytosol | 2.7.1.107 | - | -
Phospholipase A1 (phosphatidate, n-C16:0) (periplasm) | H2O + 1,2-dihexadecanoyl-sn-glycerol 3-phosphate <=> H+ + Palmitate + 2-hexadecanoyl-sn-glycerol 3-phosphate | cytosol | 3.1.1.32 | - | -
Lysophospholipase L2 (2-acylglycerophosphotidate, n-C16:0) | 2-hexadecanoyl-sn-glycerol 3-phosphate + H2O <=> 2 H+ + Glycerol-3-phosphate + Palmitate | cytosol | 3.1.1.5 | - | -
Phosphatidylglycerol synthase (n-C14:0) | CDP-1,2-ditetradecanoylglycerol + Glycerol-3-phosphate <=> Phosphatidylglycerophosphate ditetradecanoyl + CMP | cytosol | 2.7.8.5 | - | -
Lipid composition | 0.005 Diglucosyl-1,2 dipalmitoylglycerol + 0.005 Phosphatidylglycerophosphate ditetradecanoyl + 0.005 Phosphatidylglycerophosphate dihexadecanoyl + 0.005 Phosphatidylglycerol dioctadecanoyl + 0.005 Diglucosyl-1,2 dimyristoylglycerol + 0.005 Monoglucosyl-1,2 dipalmitoylglycerol + 0.005 Monoglucosyl-1,2 dimyristoylglycerol => Lipid | cytosol | - | - | -
Phosphatidylglycerol synthase (n-C16:0) | CDP-1,2-dihexadecanoylglycerol + Glycerol-3-phosphate <=> Phosphatidylglycerophosphate dihexadecanoyl + CMP | cytosol | 2.7.8.5 | - | -
Lysophospholipase L2 (2-acylglycerophosphotidate, n-C14:0) | 2-tetradecanoyl-sn-glycerol 3-phosphate + H2O <=> Myristic acid + 2 H+ + Glycerol-3-phosphate | cytosol | 3.1.1.5 | - | -
Lysophospholipase L2 (2-acylglycerophosphotidate, n-C18:0) | 2-octadecanoyl-sn-glycerol 3-phosphate + H2O <=> ocdca + 2 H+ + Glycerol-3-phosphate | cytosol | 3.1.1.5 | - | -
Phospholipase A1 (phosphatidate, n-C18:0) (periplasm) | H2O + 1,2-dioctadecanoyl-sn-glycerol 3-phosphate <=> H+ + ocdca + 2-octadecanoyl-sn-glycerol 3-phosphate | cytosol | 3.1.1.32 | - | -
Phospholipase A1 (phosphatidate, n-C14:0) (periplasm) | H2O + 1,2-ditetradecanoyl-sn-glycerol 3-phosphate <=> H+ + Myristic acid + 2-tetradecanoyl-sn-glycerol 3-phosphate | cytosol | 3.1.1.32 | - | -
CDP-Diacylglycerol pyrophostatase (n-C16:0) | CDP-1,2-dihexadecanoylglycerol + H2O <=> CMP + H+ + 1,2-dihexadecanoyl-sn-glycerol 3-phosphate | cytosol | 3.6.1.26 | - | -
RNA transcription | 0.5 CTP + 0.5 UTP + 2 ATP + 0.5 GTP + H2O => RNA transcription + 2 ADP + 2 Phosphate + PPi | cytosol | - | - | -
Teichoic acid biosynthesis | N-Acetyl-beta-D-mannosaminyl-1,4-N-acetyl-D- glucosaminyldiphosphoundecaprenol + CDPglycerol => Teichoic acid + CMP | cytosol | - | - | -
Gram positive cell wall biosynthesis | 1.5 generic peptidoglycan (mass) + 0.05 Teichoic acid => Cell Wall polymer | cytosol | - | - | -
Fatty acid oxidation (tetradecanoate) | 6 NADH + PPi + AMP + 7 Acetyl-CoA + 7 H+ + 6 FADH2 => 6 H2O + ATP + 6 NAD + 7 CoA + 6 FAD + Myristic acid | cytosol | - | - | -
CDP-Diacylglycerol pyrophostatase (n-C14:0) | CDP-1,2-ditetradecanoylglycerol + H2O <=> 1,2-ditetradecanoyl-sn-glycerol 3-phosphate + CMP + H+ | cytosol | 3.6.1.26 | - | -
diacylglycerol kinase (n-C14:0) | 1,2-Diacyl-sn-glycerol ditetradecanoyl + ATP <=> ADP + 1,2-ditetradecanoyl-sn-glycerol 3-phosphate | cytosol | 2.7.1.107 | - | -
DNA replication | dATP + 0.5 dCTP + TTP + 0.5 dGTP + 4 ATP + H2O => DNA replication + 4 ADP + 4 Phosphate + PPi | cytosol | - | - | -
Sodium Pump | H2O [extracellular] + ATP [cytosol] + 2 K+ [extracellular] + 3 Na+ [extracellular] <=> ADP [cytosol] + Phosphate [cytosol] + H+ [cytosol] + 2 K+ [cytosol] + 3 Na+ [cytosol] | several | 3.6.3.9, 7.2.2.l | - | -
palmitoyl-UDP-glucosyltransferase (monoglucosyl) | UDP-glucose + 1,2-Diacyl-sn-glycerol dihexadecanoyl <=> Monoglucosyl-1,2 dipalmitoylglycerol + UDP | cytosol | - | - | -
palmitoyl-UDP-glucosyltransferase (diglucosyl) | UDP-glucose + Monoglucosyl-1,2 dipalmitoylglycerol <=> UDP + Diglucosyl-1,2 dipalmitoylglycerol | cytosol | - | - | -
myristoyl-UDP-glucosyltransferase (monoglucosyl) | UDP-glucose + 1,2-Diacyl-sn-glycerol ditetradecanoyl <=> UDP + Monoglucosyl-1,2 dimyristoylglycerol | cytosol | - | - | -
myristoyl-UDP-glucosyltransferase (diglucosyl) | Monoglucosyl-1,2 dimyristoylglycerol + UDP-glucose <=> Diglucosyl-1,2 dimyristoylglycerol + UDP | cytosol | - | - | -
alcohol dehydrogenase [NAD(P)+] | NAD + H+ + Fenchyl alcohol <=> NADH + (R)-(+)-Citronellal | cytosol | 1.1.1.71 | - | -
Aldehyde Dehydrogenase [Nad(P)+] | (R)-(+)-Citronellal + H2O + NAD <=> NADH + Decanoate | cytosol | 1.2.1.5 | - | -
Fatty acid oxidation (n-C16:0) | 7 NADH + PPi + AMP + 8 Acetyl-CoA + 8 H+ + 7 FADH2 => 7 H2O + ATP + 7 NAD + 8 CoA + 7 FAD + Palmitate | cytosol | - | - | -
4-Aminobenzoate Hydroxylase | O2 + 2 H+ + ABEE + NADH-P-OR-NOP <=> H2O + CO2 + p-Aminophenol + NAD(P)+ | cytosol | 1.14.13.27 | - | -
Peptidoglycan synthesis | Undecaprenyl-diphospho-N-acetylmuramoyl-(N-acetylglucosamine)-L-alanyl-gamma-D-glutamyl-L-lysyl-D-alanyl-D-alanine + Undecaprenyl-diphospho-N-acetylmuramoyl--N-acetylglucosamine-L-ala-D-glu-meso-2-6-diaminopimeloyl-D-ala-D-ala + 4 ATP + H2O => generic peptidoglycan (mass) + Bactoprenyl diphosphate + 0.5 D-Alanine + 4 ADP + 4 Phosphate | cytosol | - | - | -
protoporphyrinogen oxidase (anaerobic) | 3 Fumarate + ProtoporphyrinogenIX <=> 3 Succinate + Protoporphyrin | cytosol | 1.3.3.4 | - | -
protoporphyrinogen oxidase anaerobic | ProtoporphyrinogenIX <=> 6 H+ + Protoporphyrin | cytosol | - | - | -
Fatty acid oxidation (octadecanoate) | 8 NADH + PPi + AMP + 9 Acetyl-CoA + 9 H+ + 8 FADH2 => 8 H2O + ATP + 8 NAD + 9 CoA + 8 FAD + ocdca | cytosol | - | - | -
Cytochrome C Oxidase | 4 Cytochrome c2+ + O2 + 4 H+ <=> 4 Cytochrome c3+ + 2 H2O | cytosol | 1.7.2.1, 1.9.3.1 | hhy:Halhy_4875 or nzl:D0T92_02470 | -
Nitrite:(acceptor) oxidoreductase | H2O + Nitrite + 2 Cytochrome c3+ <=> Nitrate + 3 H+ + 2 Cytochrome c2+ | cytosol | 1.7.99.4 | sec:SCH_1578 or nek:CGZ77_08525 or nek:CGZ77_08535 or nek:CGZ77_08545 | -
Ferrocytochrome C Oxygen Oxidoreductase | 3 O2 + 12 H+ + 4 Cytochrome c2+ <=> 6 H2O + 4 Cytochrome c3+ | cytosol | - | - | -
Acetyl-Coa Carboxylase (Biotin-Dependent) | Carboxybiotin-carboxyl-carrier protein + Acetyl-CoA <=> Holo-[carboxylase] + Malonyl-CoA | cytosol | 6.4.1.2 | nek:CGZ77_08315 or nek:CGZ77_01020 | -
biotin carboxylase | ATP + H2CO3 + Holo-[carboxylase] <=> ADP + Phosphate + H+ + Carboxybiotin-carboxyl-carrier protein | cytosol | 6.3.4.14 | nek:CGZ77_06690 | -
cardiolipin hydrolase (periplasm, n-C18:0) | cardiolipin tetraoctadecanoyl + H2O <=> 1,2-dioctadecanoyl-sn-glycerol 3-phosphate + Phosphatidylglycerol dioctadecanoyl | cytosol | - | - | -
cardiolipin synthase (periplasmic, n-C18:0) | 2 Phosphatidylglycerol dioctadecanoyl <=> Glycerol + cardiolipin tetraoctadecanoyl | cytosol | - | - | -